A KEGG organism pathway
Organism: Chlamydia trachomatis L2b/8200/07 (Prokaryotes > Bacteria > Chlamydiota > Chlamydia)
The steps and any description are KEGG's general ones. This genome's genes are matched to them by orthology.

Reaction sequence 1
1. beta-D-Glucose 6-phosphate => D-Glucono-1,5-lactone 6-phosphate. beta-D-Glucose 6-phosphate + NADP+ <=> D-Glucono-1,5-lactone 6-phosphate + NADPH + H+ (R02736, EC 1.1.1.363, 1.1.1.49). Catalysed by glucose-6-phosphate 1-dehydrogenase: L2B8200_00186. Alternatively: beta-D-Glucose 6-phosphate + NAD+ <=> D-Glucono-1,5-lactone 6-phosphate + NADH + H+ (R10907, EC 1.1.1.363). Catalysed by glucose-6-phosphate 1-dehydrogenase: L2B8200_00186.
2. D-Glucono-1,5-lactone 6-phosphate => 6-Phospho-D-gluconate. D-Glucono-1,5-lactone 6-phosphate + H2O <=> 6-Phospho-D-gluconate (R02035, EC 3.1.1.31). Catalysed by 6-phosphogluconolactonase: L2B8200_00187.
3. 6-Phospho-D-gluconate => D-Ribulose 5-phosphate. 6-Phospho-D-gluconate + NADP+ <=> D-Ribulose 5-phosphate + CO2 + NADPH + H+ (R01528, EC 1.1.1.44). Catalysed by 6-phosphogluconate dehydrogenase: L2B8200_00066. Alternatively: 6-Phospho-D-gluconate + NAD+ <=> D-Ribulose 5-phosphate + CO2 + NADH + H+ (R10221, EC 1.1.1.343). Catalysed by 6-phosphogluconate dehydrogenase: L2B8200_00066.
4. D-Ribulose 5-phosphate <=> D-Xylulose 5-phosphate (R01529, EC 5.1.3.1). Catalysed by ribulose-phosphate 3-epimerase: L2B8200_00123.
5. From the product of step 3: D-Ribulose 5-phosphate <=> D-Ribose 5-phosphate. D-Ribose 5-phosphate <=> D-Ribulose 5-phosphate (R01056, EC 5.3.1.6). Catalysed by ribose 5-phosphate isomerase A: L2B8200_00216.
6. D-Ribose 5-phosphate + D-Xylulose 5-phosphate <=> Sedoheptulose 7-phosphate + D-Glyceraldehyde 3-phosphate. Sedoheptulose 7-phosphate + D-Glyceraldehyde 3-phosphate <=> D-Ribose 5-phosphate + D-Xylulose 5-phosphate (R01641, EC 2.2.1.1). Catalysed by transketolase: L2B8200_00797.
7. Sedoheptulose 7-phosphate + D-Glyceraldehyde 3-phosphate <=> D-Erythrose 4-phosphate + D-Fructose 6-phosphate (R08575, EC 2.2.1.2). Catalysed by transaldolase: L2B8200_00318.
8. D-Erythrose 4-phosphate + D-Xylulose 5-phosphate <=> D-Fructose 6-phosphate + D-Glyceraldehyde 3-phosphate. D-Fructose 6-phosphate + D-Glyceraldehyde 3-phosphate <=> D-Erythrose 4-phosphate + D-Xylulose 5-phosphate (R01067, EC 2.2.1.1). Catalysed by transketolase: L2B8200_00797.
9. D-Fructose 6-phosphate <=> alpha-D-Glucose 6-phosphate. alpha-D-Glucose 6-phosphate <=> D-Fructose 6-phosphate (R13199, EC 5.3.1.9). Catalysed by glucose-6-phosphate isomerase: L2B8200_00391.
10. alpha-D-Glucose 6-phosphate <=> beta-D-Glucose 6-phosphate (R02739, EC 5.3.1.9). Catalysed by glucose-6-phosphate isomerase: L2B8200_00391.

Further reactions
D-Fructose 6-phosphate => D-Fructose 1,6-bisphosphate. ATP + D-Fructose 6-phosphate <=> ADP + D-Fructose 1,6-bisphosphate (R00756, EC 2.7.1.11). Catalysed by 6-phosphofructokinase 1: L2B8200_00206.
D-Fructose 1,6-bisphosphate <=> D-Glyceraldehyde 3-phosphate. D-Fructose 1,6-bisphosphate <=> Glycerone phosphate + D-Glyceraldehyde 3-phosphate (R01068, EC 4.1.2.13). Catalysed by fructose-bisphosphate aldolase, class I: L2B8200_00218.
D-Fructose 6-phosphate <=> D-Fructose 1,6-bisphosphate. Diphosphate + D-Fructose 6-phosphate <=> Orthophosphate + D-Fructose 1,6-bisphosphate (R00764, EC 2.7.1.90). Catalysed by diphosphate-dependent phosphofructokinase: L2B8200_00208.
alpha-D-Glucose 6-phosphate <=> beta-D-Fructose 6-phosphate (R02740, EC 5.3.1.9). Catalysed by glucose-6-phosphate isomerase: L2B8200_00391.

Name of this pathway: Pentose phosphate pathway - Chlamydia trachomatis L2b/8200/07
KEGG pathway ctlq00030
Class: Metabolism > Carbohydrate metabolism

Modules complete in this genome
Pentose phosphate pathway (Pentose phosphate cycle) (M00004)
Pentose phosphate pathway, oxidative phase, glucose-6P => ribulose-5P (M00006)
Pentose phosphate pathway, non-oxidative phase, fructose-6P => ribose-5P (M00007)
